Carbon metabolism - Synechococcus sp. WH 8109
KEGG pathway syh01200
Organism: Synechococcus sp. WH 8109 (Prokaryotes > Bacteria > Cyanobacteriota > Synechococcus)
Genes are placed on KEGG's reference pathway by orthology. The organism may not use every step.
Class: Pathway map

Carbon metabolism is the most basic aspect of life. This map presents an overall view of central carbon metabolism, where the number of carbons is shown for each compound denoted by a circle, excluding a cofactor (CoA, CoM, THF, or THMPT) that is replaced by an asterisk. The map contains carbon utilization pathways of glycolysis (map00010), pentose phosphate pathway (map00030), and citrate cycle (map00020), and six known carbon fixation pathways (map00710 and map00720) as well as some pathways of methane metabolism (map00680). The six carbon fixation pathways are: (1) reductive pentose phosphate cycle (Calvin cycle) in plants and cyanobacteria that perform oxygenic photosynthesis, (2) reductive citrate cycle in photosynthetic green sulfur bacteria and some chemolithoautotrophs, (3) 3-hydroxypropionate bi-cycle in photosynthetic green nonsulfur bacteria, two variants of 4-hydroxybutyrate pathways in Crenarchaeota called (4) hydroxypropionate-hydroxybutyrate cycle and (5) dicarboxylate-hydroxybutyrate cycle, and (6) reductive acetyl-CoA pathway in methanogenic bacteria.

[Reductive pentose phosphate cycle (Calvin cycle) (module M00165, complete in this genome)]
1) CO2 + D-Ribulose 1,5-bisphosphate => 3-Phospho-D-glycerate. D-Ribulose 1,5-bisphosphate + CO2 + H2O <=> 2 3-Phospho-D-glycerate (R00024, EC 4.1.1.39). Catalysed by ribulose-bisphosphate carboxylase large chain: rbcL (Syncc8109_1955); ribulose-bisphosphate carboxylase small chain: rbcS (Syncc8109_1954).
2) 3-Phospho-D-glycerate <=> 3-Phospho-D-glyceroyl phosphate. ATP + 3-Phospho-D-glycerate <=> ADP + 3-Phospho-D-glyceroyl phosphate (R01512, EC 2.7.2.3). Catalysed by phosphoglycerate kinase: pgk (Syncc8109_2568).
3) 3-Phospho-D-glyceroyl phosphate <=> D-Glyceraldehyde 3-phosphate. D-Glyceraldehyde 3-phosphate + Orthophosphate + NAD+ <=> 3-Phospho-D-glyceroyl phosphate + NADH + H+ (R01061, EC 1.2.1.59). Catalysed by glyceraldehyde-3-phosphate dehydrogenase (NAD(P)+) (phosphorylating): gap2 (Syncc8109_0030). Alternatively: D-Glyceraldehyde 3-phosphate + Orthophosphate + NADP+ <=> 3-Phospho-D-glyceroyl phosphate + NADPH + H+ (R01063, EC 1.2.1.59). Catalysed by glyceraldehyde-3-phosphate dehydrogenase (NAD(P)+) (phosphorylating): gap2.
4) D-Glyceraldehyde 3-phosphate <=> Glycerone phosphate (R01015, EC 5.3.1.1). Catalysed by triosephosphate isomerase (TIM): tpiA (Syncc8109_0858).
5) D-Glyceraldehyde 3-phosphate + Glycerone phosphate <=> D-Fructose 1,6-bisphosphate. D-Fructose 1,6-bisphosphate <=> Glycerone phosphate + D-Glyceraldehyde 3-phosphate (R01068, EC 4.1.2.13). Catalysed by fructose-bisphosphate aldolase, class II: cbbA (Syncc8109_0824).
6) D-Fructose 1,6-bisphosphate => D-Fructose 6-phosphate. D-Fructose 1,6-bisphosphate + H2O <=> D-Fructose 6-phosphate + Orthophosphate (R00762, EC 3.1.3.11). Catalysed by fructose-1,6-bisphosphatase II / sedoheptulose-1,7-bisphosphatase: glpX (Syncc8109_1438).
7) D-Fructose 6-phosphate + D-Glyceraldehyde 3-phosphate <=> D-Erythrose 4-phosphate + D-Xylulose 5-phosphate (R01067, EC 2.2.1.1). Catalysed by transketolase: tktA (Syncc8109_0147).
8) D-Erythrose 4-phosphate + Glycerone phosphate => Sedoheptulose 1,7-bisphosphate. Sedoheptulose 1,7-bisphosphate <=> Glycerone phosphate + D-Erythrose 4-phosphate (R01829, EC 4.1.2.13). Catalysed by fructose-bisphosphate aldolase, class II: cbbA.
9) From the product of step 7: D-Erythrose 4-phosphate + D-Fructose 6-phosphate <=> Sedoheptulose 7-phosphate + D-Glyceraldehyde 3-phosphate. Sedoheptulose 7-phosphate + D-Glyceraldehyde 3-phosphate <=> D-Erythrose 4-phosphate + D-Fructose 6-phosphate (R08575, EC 2.2.1.2). Catalysed by transaldolase: tal (Syncc8109_0775).
10) From the product of step 8: Sedoheptulose 1,7-bisphosphate => Sedoheptulose 7-phosphate. Sedoheptulose 1,7-bisphosphate + H2O <=> Sedoheptulose 7-phosphate + Orthophosphate (R01845, EC 3.1.3.11, 3.1.3.37). Catalysed by fructose-1,6-bisphosphatase II / sedoheptulose-1,7-bisphosphatase: glpX.
11) Sedoheptulose 7-phosphate + D-Glyceraldehyde 3-phosphate <=> D-Ribose 5-phosphate + D-Xylulose 5-phosphate (R01641, EC 2.2.1.1). Catalysed by transketolase: tktA.
12) D-Ribose 5-phosphate <=> D-Ribulose 5-phosphate (R01056, EC 5.3.1.6). Catalysed by ribose 5-phosphate isomerase A: rpiA (Syncc8109_2161).
13) From the product of step 11: D-Xylulose 5-phosphate <=> D-Ribulose 5-phosphate. D-Ribulose 5-phosphate <=> D-Xylulose 5-phosphate (R01529, EC 5.1.3.1). Catalysed by ribulose-phosphate 3-epimerase: rpe (Syncc8109_1439).
14) D-Ribulose 5-phosphate => D-Ribulose 1,5-bisphosphate. ATP + D-Ribulose 5-phosphate <=> ADP + D-Ribulose 1,5-bisphosphate (R01523, EC 2.7.1.19). Catalysed by phosphoribulokinase: prk (Syncc8109_0816).

[Pentose phosphate pathway (Pentose phosphate cycle) (module M00004, complete in this genome)]
1) beta-D-Glucose 6-phosphate => D-Glucono-1,5-lactone 6-phosphate. beta-D-Glucose 6-phosphate + NADP+ <=> D-Glucono-1,5-lactone 6-phosphate + NADPH + H+ (R02736, EC 1.1.1.363, 1.1.1.49). Catalysed by glucose-6-phosphate 1-dehydrogenase: zwf (Syncc8109_2013). Alternatively: beta-D-Glucose 6-phosphate + NAD+ <=> D-Glucono-1,5-lactone 6-phosphate + NADH + H+ (R10907, EC 1.1.1.363). Catalysed by glucose-6-phosphate 1-dehydrogenase: zwf.
2) D-Glucono-1,5-lactone 6-phosphate => 6-Phospho-D-gluconate. D-Glucono-1,5-lactone 6-phosphate + H2O <=> 6-Phospho-D-gluconate (R02035, EC 3.1.1.31). Catalysed by 6-phosphogluconolactonase: pgl (Syncc8109_1434).
3) 6-Phospho-D-gluconate => D-Ribulose 5-phosphate. 6-Phospho-D-gluconate + NADP+ <=> D-Ribulose 5-phosphate + CO2 + NADPH + H+ (R01528, EC 1.1.1.44). Catalysed by 6-phosphogluconate dehydrogenase: gnd (Syncc8109_1435). Alternatively: 6-Phospho-D-gluconate + NAD+ <=> D-Ribulose 5-phosphate + CO2 + NADH + H+ (R10221, EC 1.1.1.343). Catalysed by 6-phosphogluconate dehydrogenase: gnd.
4) D-Ribulose 5-phosphate <=> D-Xylulose 5-phosphate. Reaction R01529 (rpe), as in step 13 of module M00165.
5) From the product of step 3: D-Ribulose 5-phosphate <=> D-Ribose 5-phosphate. Reaction R01056 (rpiA), as in step 12 of module M00165.
6) D-Ribose 5-phosphate + D-Xylulose 5-phosphate <=> Sedoheptulose 7-phosphate + D-Glyceraldehyde 3-phosphate. Reaction R01641 (tktA), as in step 11 of module M00165.
7) Sedoheptulose 7-phosphate + D-Glyceraldehyde 3-phosphate <=> D-Erythrose 4-phosphate + D-Fructose 6-phosphate. Reaction R08575 (tal), as in step 9 of module M00165.
8) D-Erythrose 4-phosphate + D-Xylulose 5-phosphate <=> D-Fructose 6-phosphate + D-Glyceraldehyde 3-phosphate. Reaction R01067 (tktA), as in step 7 of module M00165.
9) D-Fructose 6-phosphate <=> alpha-D-Glucose 6-phosphate. alpha-D-Glucose 6-phosphate <=> D-Fructose 6-phosphate (R13199, EC 5.3.1.9). Catalysed by glucose-6-phosphate isomerase: pgi (Syncc8109_1284).
10) alpha-D-Glucose 6-phosphate <=> beta-D-Glucose 6-phosphate (R02739, EC 5.3.1.9). Catalysed by glucose-6-phosphate isomerase: pgi.

[Glycolysis, core module involving three-carbon compounds (module M00002, complete in this genome)]
1) Glycerone phosphate <=> D-Glyceraldehyde 3-phosphate. Reaction R01015 (tpiA), as in step 4 of module M00165.
2) D-Glyceraldehyde 3-phosphate <=> 3-Phospho-D-glyceroyl phosphate. Reaction R01061 (gap2), as in step 3 of module M00165. Alternatively: Reaction R01063 (gap2), as in step 3 of module M00165.
3) 3-Phospho-D-glyceroyl phosphate <=> 3-Phospho-D-glycerate. Reaction R01512 (pgk), as in step 2 of module M00165.
4) 3-Phospho-D-glycerate <=> 2-Phospho-D-glycerate. 2-Phospho-D-glycerate <=> 3-Phospho-D-glycerate (R01518, EC 5.4.2.12). Catalysed by 2,3-bisphosphoglycerate-independent phosphoglycerate mutase: pgmI (Syncc8109_2246).
5) 2-Phospho-D-glycerate <=> Phosphoenolpyruvate. 2-Phospho-D-glycerate <=> Phosphoenolpyruvate + H2O (R00658, EC 4.2.1.11). Catalysed by enolase 1/2/3: eno (Syncc8109_2586).
6) Phosphoenolpyruvate => Pyruvate. ATP + Pyruvate <=> ADP + Phosphoenolpyruvate (R00200, EC 2.7.1.40). Catalysed by pyruvate kinase: pykF (Syncc8109_1240).

[Glycine cleavage system (module M00621, complete in this genome)]
1) Glycine + Lipoylprotein <=> [Protein]-S8-aminomethyldihydrolipoyllysine + CO2 (R03425, EC 1.4.4.2). Catalysed by glycine cleavage system P protein (glycine dehydrogenase): gcvP (Syncc8109_2615).
2) [Protein]-S8-aminomethyldihydrolipoyllysine + Tetrahydrofolate <=> Dihydrolipoylprotein + 5,10-Methylenetetrahydrofolate + Ammonia (R04125, EC 2.1.2.10). Catalysed by glycine cleavage system T protein (aminomethyltransferase): gcvT (Syncc8109_2659).
3) Dihydrolipoylprotein => Lipoylprotein. Dihydrolipoylprotein + NAD+ <=> Lipoylprotein + NADH + H+ (R03815, EC 1.8.1.4). Catalysed by dihydrolipoyl dehydrogenase: lpdA (Syncc8109_1861).
4) From the substrate of step 2: Glycine + Tetrahydrofolate => Ammonia + 5,10-Methylenetetrahydrofolate. Glycine + Tetrahydrofolate + NAD+ <=> 5,10-Methylenetetrahydrofolate + Ammonia + CO2 + NADH + H+ (R01221, EC 1.4.1.27). Catalysed by glycine cleavage system P protein (glycine dehydrogenase): gcvP; dihydrolipoyl dehydrogenase: lpdA; glycine cleavage system T protein (aminomethyltransferase): gcvT; glycine cleavage system H protein: gcsH (Syncc8109_2616).

[Citrate cycle, first carbon oxidation, oxaloacetate => 2-oxoglutarate (module M00010, complete in this genome)]
1) Oxaloacetate + Acetyl-CoA <=> Citrate. Citrate + CoA <=> Acetyl-CoA + H2O + Oxaloacetate (R00351, EC 2.3.3.5). Catalysed by 2-methylcitrate synthase: gltA (Syncc8109_2523).
2) Citrate => Isocitrate. Citrate <=> cis-Aconitate + H2O (R01325, EC 4.2.1.3). Catalysed by aconitate hydratase 2 / 2-methylisocitrate dehydratase: acnB (Syncc8109_2737). Then: Isocitrate <=> cis-Aconitate + H2O (R01900, EC 4.2.1.3). Catalysed by aconitate hydratase 2 / 2-methylisocitrate dehydratase: acnB. Alternatively: Citrate <=> Isocitrate (R01324, EC 4.2.1.3). Catalysed by aconitate hydratase 2 / 2-methylisocitrate dehydratase: acnB.
3) Isocitrate => 2-Oxoglutarate. Isocitrate + NADP+ <=> Oxalosuccinate + NADPH + H+ (R01899, EC 1.1.1.42). Catalysed by isocitrate dehydrogenase: icd (Syncc8109_0169). Then: Oxalosuccinate <=> 2-Oxoglutarate + CO2 (R00268, EC 1.1.1.42). Catalysed by isocitrate dehydrogenase: icd. Alternatively: Isocitrate + NADP+ <=> 2-Oxoglutarate + CO2 + NADPH + H+ (R00267, EC 1.1.1.42). Catalysed by isocitrate dehydrogenase: icd.

[Photorespiration (module M00532, partly present)]
1) D-Ribulose 1,5-bisphosphate => 2-Phosphoglycolate + 3-Phospho-D-glycerate. D-Ribulose 1,5-bisphosphate + Oxygen <=> 3-Phospho-D-glycerate + 2-Phosphoglycolate (R03140, EC 4.1.1.39). Catalysed by ribulose-bisphosphate carboxylase large chain: rbcL; ribulose-bisphosphate carboxylase small chain: rbcS.
2) 2-Phosphoglycolate => Glycolate. Reaction R01334. No gene is listed for this step.
3) Glycolate + Oxygen => Glyoxylate + Hydrogen peroxide. Reaction R00475. No gene is listed for this step.
4) Hydrogen peroxide => Oxygen. Reaction R00009. No gene is listed for this step.
5) From the product of step 3: Glyoxylate + L-Glutamate => 2-Oxoglutarate + Glycine. Glycine + 2-Oxoglutarate <=> Glyoxylate + L-Glutamate (R00372, EC 2.6.1.44). Catalysed by alanine-glyoxylate transaminase / serine-glyoxylate transaminase / serine-pyruvate transaminase: spt (Syncc8109_1473).
  Alternative to step 5: Glyoxylate => Glycine. L-Alanine + Glyoxylate <=> Pyruvate + Glycine (R00369, EC 2.6.1.44). Catalysed by alanine-glyoxylate transaminase / serine-glyoxylate transaminase / serine-pyruvate transaminase: spt.
6) Glycine => L-Serine. 5,10-Methylenetetrahydrofolate + Glycine + H2O <=> Tetrahydrofolate + L-Serine (R00945, EC 2.1.2.1). Catalysed by glycine hydroxymethyltransferase: glyA (Syncc8109_0252).
7) L-Serine + Glyoxylate <=> Hydroxypyruvate + Glycine (R00588, EC 2.6.1.45). Catalysed by alanine-glyoxylate transaminase / serine-glyoxylate transaminase / serine-pyruvate transaminase: spt.
8) Hydroxypyruvate => D-Glycerate. Reaction R01388 or R01392. No gene is listed for this step.
9) D-Glycerate => 3-Phospho-D-glycerate. ATP + D-Glycerate <=> ADP + 3-Phospho-D-glycerate (R01514, EC 2.7.1.31). Catalysed by D-glycerate 3-kinase: Syncc8109_1344.
10) From the product of step 7: Glycine => Ammonia. Reaction R01221 (gcvP, lpdA, gcvT, gcsH), as in step 4 of module M00621.

[Further reactions]
  Acetyl-CoA => Malonyl-CoA. ATP + Acetyl-CoA + HCO3- <=> ADP + Orthophosphate + Malonyl-CoA (R00742, EC 6.4.1.2). Catalysed by acetyl-CoA carboxylase, biotin carboxylase subunit: accC (Syncc8109_2347); acetyl-CoA carboxylase carboxyl transferase subunit alpha: accA (Syncc8109_1974); acetyl-CoA carboxylase carboxyl transferase subunit beta: accD (Syncc8109_0821); acetyl-CoA carboxylase biotin carboxyl carrier protein: accB (Syncc8109_0034).
  Fumarate <=> (S)-Malate. (S)-Malate <=> Fumarate + H2O (R01082, EC 4.2.1.2). Catalysed by fumarate hydratase, class II: fumC (Syncc8109_2129).
  Phosphoenolpyruvate => Oxaloacetate. Orthophosphate + Oxaloacetate <=> H2O + Phosphoenolpyruvate + CO2 (R00345, EC 4.1.1.31). Catalysed by phosphoenolpyruvate carboxylase: ppc (Syncc8109_0409).
  alpha-D-Glucose => alpha-D-Glucose 6-phosphate. ATP + alpha-D-Glucose <=> ADP + alpha-D-Glucose 6-phosphate (R01786, EC 2.7.1.2). Catalysed by glucokinase: Syncc8109_1658; glucokinase: Syncc8109_1665.
  Acetate => Acetyl-CoA. ATP + Acetate + CoA <=> AMP + Diphosphate + Acetyl-CoA (R00235, EC 6.2.1.1). Catalysed by acetyl-CoA synthetase: acs (Syncc8109_1549).
  10-Formyltetrahydrofolate => 5,10-Methenyltetrahydrofolate. 5,10-Methenyltetrahydrofolate + H2O <=> 10-Formyltetrahydrofolate + H+ (R01655, EC 3.5.4.9). Catalysed by methylenetetrahydrofolate dehydrogenase (NADP+) / methenyltetrahydrofolate cyclohydrolase: folD (Syncc8109_2024).
  5,10-Methenyltetrahydrofolate => 5,10-Methylenetetrahydrofolate. 5,10-Methylenetetrahydrofolate + NADP+ <=> 5,10-Methenyltetrahydrofolate + NADPH (R01220, EC 1.5.1.5). Catalysed by methylenetetrahydrofolate dehydrogenase (NADP+) / methenyltetrahydrofolate cyclohydrolase: folD.
  5,10-Methylenetetrahydrofolate => 5-Methyltetrahydrofolate. 5-Methyltetrahydrofolate + NAD+ <=> 5,10-Methylenetetrahydrofolate + NADH + H+ (R07168, EC 1.5.1.54). Catalysed by methylenetetrahydrofolate reductase (NADH): Syncc8109_2514.
  2-Dehydro-3-deoxy-6-phospho-D-gluconate <=> D-Glyceraldehyde 3-phosphate + Pyruvate (R05605, EC 4.1.2.14). Catalysed by 2-dehydro-3-deoxyphosphogluconate aldolase / (4S)-4-hydroxy-2-oxoglutarate aldolase: Syncc8109_0307.
  3-Phospho-D-glycerate => 3-Phosphonooxypyruvate. 3-Phospho-D-glycerate + NAD+ <=> 3-Phosphonooxypyruvate + NADH + H+ (R01513, EC 1.1.1.95). Catalysed by D-3-phosphoglycerate dehydrogenase / 2-oxoglutarate reductase: serA (Syncc8109_2231).
  O-Acetyl-L-serine + Hydrogen sulfide => L-Cysteine. O-Acetyl-L-serine + Hydrogen sulfide <=> L-Cysteine + Acetate (R00897, EC 2.5.1.47). Catalysed by cysteine synthase: cysK (Syncc8109_2099), cysK (Syncc8109_2470).
  D-Ribose 5-phosphate <=> 5-Phospho-alpha-D-ribose 1-diphosphate. ATP + D-Ribose 5-phosphate <=> AMP + 5-Phospho-alpha-D-ribose 1-diphosphate (R01049, EC 2.7.6.1). Catalysed by ribose-phosphate pyrophosphokinase: kprS (Syncc8109_1017).
  (S)-Malate => Oxaloacetate. (S)-Malate + Quinone <=> Oxaloacetate + Hydroquinone (R00361, EC 1.1.5.4). Catalysed by malate dehydrogenase (quinone): mqo (Syncc8109_1915).
  (Z)-But-2-ene-1,2,3-tricarboxylate <=> (2S,3R)-3-Hydroxybutane-1,2,3-tricarboxylate. (2S,3R)-3-Hydroxybutane-1,2,3-tricarboxylate <=> (Z)-But-2-ene-1,2,3-tricarboxylate + H2O (R04425, EC 4.2.1.99). Catalysed by aconitate hydratase 2 / 2-methylisocitrate dehydratase: acnB.
  Pyruvate => Acetyl-CoA. Pyruvate + CoA + NAD+ <=> Acetyl-CoA + CO2 + NADH + H+ (R00209, EC 1.2.1.104). Catalysed by pyruvate dehydrogenase E1 component subunit alpha: pdhA (Syncc8109_1849); pyruvate dehydrogenase E1 component subunit beta: pdhB (Syncc8109_1491); dihydrolipoyl dehydrogenase: lpdA; pyruvate dehydrogenase E2 component (dihydrolipoyllysine-residue acetyltransferase): Syncc8109_2101.
  2-Oxoglutarate => Succinyl-CoA. 2-Oxoglutarate + CoA + NAD+ <=> Succinyl-CoA + CO2 + NADH + H+ (R08549, EC 1.2.1.105). Catalysed by dihydrolipoyl dehydrogenase: lpdA.
  alpha-D-Glucose 6-phosphate <=> beta-D-Fructose 6-phosphate (R02740, EC 5.3.1.9). Catalysed by glucose-6-phosphate isomerase: pgi.
  L-Serine => Ammonia + Pyruvate. L-Serine <=> Pyruvate + Ammonia (R00220, EC 4.3.1.19). Catalysed by threonine dehydratase: ilvA (Syncc8109_1245).

[Modules complete in this genome]
  Citrate cycle, first carbon oxidation, oxaloacetate => 2-oxoglutarate (M00010)
  Glycolysis, core module involving three-carbon compounds (M00002)
  Pentose phosphate pathway (Pentose phosphate cycle) (M00004)
  PRPP biosynthesis, ribose-5P => PRPP (M00005)
  Pentose phosphate pathway, oxidative phase, glucose-6P => ribulose-5P (M00006)
  Pentose phosphate pathway, non-oxidative phase, fructose-6P => ribose-5P (M00007)
  Glycine cleavage system (M00621)
  Pyruvate oxidation, pyruvate => acetyl-CoA (M00307)
  Reductive pentose phosphate cycle (Calvin cycle) (M00165)
